Methionine and cysteine metabolism in Escherichia coli KTE155
Subsystem of AGORA2 Escherichia coli KTE155, a genome-scale metabolic model of Escherichia coli KTE155, version 2.01. It holds 29 reactions and 37 genes.

reaction | equation | compartment | EC | gene rule | PMID
HSST: homoserine O-succinyltransferase | L-homoserine + Succinyl-CoA -> CoA + O-Succinyl-L-homoserine | cytosol | 2.3.1.46 | 1182729.3.4.peg | -
SHSL1r: O-succinylhomoserine lyase reversible | L-cysteine + O-Succinyl-L-homoserine <-> L-cystathionine + H+ + Succinate | cytosol | 4.2.99.9 | WP_001295694.1 or A319_RS00345 | -
CYSTL: cystathionine b-lyase | L-cystathionine + H2O -> L-homocysteine + Ammonium + Pyruvate | cytosol | 4.4.1.8 | 1182729.3.3454_18.peg | -
AHC: Adenosylhomocysteinase | S-Adenosyl-L-homocysteine + H2O <-> Adenosine + L-homocysteine | cytosol | 3.3.1.1 | WP_000891621.1 | -
CYSTS: Cystathionine Beta-Synthase | L-homocysteine + L-serine -> L-cystathionine + H2O | cytosol | 4.2.1.22 | 1182729.3.2840_5.peg or 1182729.3.2847_7.peg | -
METS: Methionine Synthase | 5-Methyltetrahydrofolate + L-homocysteine -> H+ + L-methionine + 5,6,7,8-Tetrahydrofolate | cytosol | 2.1.1.13 | 1182729.3.10.peg | -
METAT: Methionine Adenosyltransferase | ATP + H2O + L-methionine -> S-Adenosyl-L-methionine + phosphate + Diphosphate | cytosol | 2.5.1.6 | A319_RS05320 | -
5MTHCYST: Methyltransferase | 5 Methyltetrahydropteroyltri L glutamate + S-Adenosyl-L-homocysteine + H+ <-> S-Adenosyl-L-methionine + Tetrahydropteroyltri L glutamate | cytosol | 2.1.1.- | WP_000153907.1 or A319_RS00865 | -
AMETCMT: S-adenosyl-L-methionine:(S)-coclaurine-N-methyltransferase | S-Adenosyl-L-methionine + (S)-Coclaurine <-> S-Adenosyl-L-homocysteine + H+ + (S)-N-Methylcoclaurine | cytosol | - | A319_RS12440 or WP_001286597.1 | -
AHCYSNS_r: S-adenosylhomocysteine nucleosidase reversible | S-Adenosyl-L-homocysteine + H2O <-> Adenine + S-Ribosyl-L-homocysteine | cytosol | 3.2.2.9 | A319_RS18555 and A319_RS18555 | -
RHCCE: S-ribosylhomocysteine cleavage enzyme | S-Ribosyl-L-homocysteine -> 4,5-dihydroxy-2,3-pentanedione + L-homocysteine | cytosol | 4.4.1.21 | A319_RS06605 or WP_001130211.1 | -
MTHPTGHM: 5 methyltetrahydropteroyltriglutamate homocysteine S methyltransferase | 5 Methyltetrahydropteroyltri L glutamate + L-homocysteine -> L-methionine + Tetrahydropteroyltri L glutamate | cytosol | 2.1.1.14 | 1182729.3.4309_18.peg | -
METGL: methionine g lyase | H2O + L-methionine -> 2-Oxobutanoate + Methanethiol + Ammonium | cytosol | 4.4.1.11 | A319_RS10435 | -
SHSL4r: O-succinylhomoserine lyase (elimination), reversible | H2O + O-Succinyl-L-homoserine <-> 2-Oxobutanoate + H+ + Ammonium + Succinate | cytosol | 4.2.99.9 | A319_RS00345 or WP_001295694.1 | -
METML: L-methionine methanethiol-lyase | L-methionine <-> 2-Aminobut-2-enoate + Methanethiol | cytosol | - | A319_RS10435 | -
METSOXR1r: L-methionine-S-oxide reductase, reversible | L-Methionine Sulfoxide + Reduced thioredoxin <-> H2O + L-methionine + Oxidized thioredoxin | cytosol | 1.8.4.13, 1.8.4.14 | A319_RS20185 | -
CYSS3r: cysteine synthase (Thiosulfate) | O-Acetyl-L-serine + Reduced thioredoxin + thiosulfate(2-) <-> Acetate + L-cysteine + H+ + Sulfite + Oxidized thioredoxin | cytosol | 2.5.1.47 | A319_RS07845 | -
CYSDS: Cysteine Desulfhydrase | L-cysteine + H2O -> Hydrogen sulfide + Ammonium + Pyruvate | cytosol | 4.4.1.1 | A319_RS04940 | -
CYSS: cysteine synthase | O-Acetyl-L-serine + Hydrogen sulfide -> Acetate + L-cysteine + H+ | cytosol | 2.5.1.47 | 1182729.3.2840_5.peg or 1182729.3.2847_7.peg | -
METB1: O-Acetyl-L-homoserine succinate-lyase (adding cysteine) | O-Acetyl-L-homoserine + L-cysteine -> Acetate + L-cystathionine + H+ | cytosol | 2.5.1.48 | 1182729.3.4420.peg | -
SLBSL: 3-sulfolactate bisulfite-lyase | 3-Sulfolactate <-> H+ + Pyruvate + Sulfite | cytosol | - | A319_RS11785 or WP_001237796.1 | -
HMR_6515: 3-Mercaptopyruvate:Cyanide Sulfurtransferase | 3-mercaptopyruvate + Sulfite -> Pyruvate + thiosulfate(2-) | cytosol | 2.8.1.2 | WP_000951213.1 or A319_RS13400 | -
AMTH3A3CPT: S-adenosyl-L-methionine:S-adenosyl-L-methionine 3-amino-3-carboxypropyltransferase | 3 S-Adenosyl-L-methionine <-> 3 5-Methylthioadenosine + 4 H+ + Nicotianamine | cytosol | - | A319_RS07845 | -
MCLOR: 3-Mercaptolactate:NAD+ Oxidoreductase | 3-Mercaptolactate + NAD+ <-> H+ + 3-mercaptopyruvate + NADH | cytosol | 1.1.1.27 | A319_RS02040 | -
MCPST: 3-Mercaptopyruvate Sulfurtransferase | hydrogen cyanide + 3-mercaptopyruvate -> H+ + Pyruvate + thiocyanate | cytosol | 2.8.1.2 | WP_000951213.1 or A319_RS13400 | -
RE3009C | Phosphoadenosine phosphosulfate + Reduced thioredoxin -> 2 H+ + adenosine 3,5-bismonophosphate(4-) + Sulfite + Oxidized thioredoxin | cytosol | - | (A319_RS06230 and unknown gene) or (WP_000526503.1 or WP_000213028.1) | -
SERATi: Serine acetyltransferase (EC 2.3.1.30) | Acetyl-CoA + L-serine -> O-Acetyl-L-serine + CoA | cytosol | 2.3.1.30 | 1182729.3.4073_1.peg or 1182729.3.734_4.peg | -
UNK3: 2-keto-4-methylthiobutyrate transamination | 2-keto-4-methylthiobutyrate + L-glutamate -> 2-Oxoglutarate + L-methionine | cytosol | 2.6.1.5, 2.6.1.57 | A319_RS14215 | -
r0060: L-Serine Ammonia-Lyase Ec:4.3.1.17 | L-serine -> Ammonium + Pyruvate | cytosol | 4.3.1.17 | WP_000624298.1 or ((A319_RS06055 or A319_RS04450 or A319_RS10985) and (A319_RS10985 or A319_RS04450 or A319_RS06055)) | -